Pyrimidine catabolism in Citrobacter amalonaticus Y19
Subsystem of AGORA 1.03 Citrobacter amalonaticus Y19, a genome-scale metabolic model of Citrobacter amalonaticus Y19. It holds 15 reactions and 13 genes.

reaction | equation | compartment | EC | gene rule | PMID
DCTPAH: dCTP aminohydrolase (dUMP-forming) | dCTP + 2 H2O → dUMP + Ammonium + Diphosphate | cytosol | - | g.240294.CDS.2689 | -
NTD1: 5-Nucleotidase (dUMP) | dUMP + H2O → Deoxyuridine + phosphate | cytosol | 3.1.3.5, 3.1.3.89 | (g.240294.CDS.1430 or g.240294.CDS.1052) or g.240294.CDS.4572 | -
DHPM1: Dihydropyrimidinase (5, 6-Dihydrouracil) | 5,6-dihydrouracil + H2O → N-carbamoyl-beta-alaninate + H+ | cytosol | 3.5.2.2 | g.240294.CDS.976 or (g.240294.CDS.4117 or g.240294.CDS.574) | -
DHPM2: Dihydropyrimidinase (Dihydrothymine) | 5,6-dihydrothymine + H2O → 3-Ureidoisobutyrate + H+ | cytosol | 3.5.2.2 | g.240294.CDS.976 or (g.240294.CDS.574 or g.240294.CDS.4117) | -
DURAD: Dihydrouracil Dehydrogenase (NADP) | 5,6-dihydrouracil + NADP+ ⇌ H+ + NADPH + uracil | cytosol | 1.3.1.2 | g.240294.CDS.4121 | -
PYNP2r: Pyrimidine-Nucleoside Phosphorylase (Uracil) | phosphate + Uridine ⇌ alpha-D-Ribose 1-phosphate + uracil | cytosol | 2.4.2.2, 2.4.2.3 | g.240294.CDS.3965 | -
DURAD2: Dihydrothymin Dehydrogenase (NADP) | 5,6-dihydrothymine + NADP+ ⇌ H+ + NADPH + Thymine | cytosol | 1.3.1.2 | g.240294.CDS.4121 | -
TMDPP: Thymidine Phosphorylase | phosphate + Thymidine ⇌ 2-Deoxy-D-ribose 1-phosphate + Thymine | cytosol | 2.4.2.2, 2.4.2.4 | g.240294.CDS.806 | -
DUTPDP: DUTP Diphosphatase | dUTP + H2O → dUMP + H+ + Diphosphate | cytosol | 3.6.1.-, 3.6.1.23, 3.6.1.9 | g.240294.CDS.606 or g.240294.CDS.2340 | -
NTD2: 5-Nucleotidase (UMP) | H2O + UMP → phosphate + Uridine | cytosol | 3.1.3.5 | g.240294.CDS.1430 or g.240294.CDS.1052 | -
NTD3: 5-Nucleotidase (dCMP) | dCMP + H2O → Deoxycytidine + phosphate | cytosol | 3.1.3.5, 3.1.3.89 | g.240294.CDS.1430 or g.240294.CDS.1052 | -
DCYTD: Deoxycytidine Deaminase | Deoxycytidine + H2O + H+ → Deoxyuridine + Ammonium | cytosol | 3.5.4.5 | g.240294.CDS.2689 or g.240294.CDS.1792 | -
NTD4: 5-Nucleotidase (CMP) | CMP + H2O → Cytidine + phosphate | cytosol | 3.1.3.5, 3.1.3.91 | g.240294.CDS.1430 or g.240294.CDS.1052 | -
CYTD: Cytidine Deaminase | Cytidine + H2O + H+ → Ammonium + Uridine | cytosol | 3.5.4.5 | g.240294.CDS.2689 or g.240294.CDS.1792 | -
NTD5: 5-Nucleotidase (dTMP) | dTMP + H2O → phosphate + Thymidine | cytosol | 3.1.3.35, 3.1.3.5, 3.1.3.89 | g.240294.CDS.1430 or g.240294.CDS.1052 | -

Genes: g.240294.CDS.2689, g.240294.CDS.1792, g.240294.CDS.976, g.240294.CDS.4117, g.240294.CDS.574, g.240294.CDS.4121, g.240294.CDS.606, g.240294.CDS.2340, g.240294.CDS.1430, g.240294.CDS.1052, g.240294.CDS.4572, g.240294.CDS.3965, g.240294.CDS.806